One subsystem of AGORA2 Bacillus cereus VD142, a genome-scale metabolic model of Bacillus cereus VD142, version 2.01: 16 reactions and 32 genes.

reaction | equation | compartment | EC | gene rule | PMID
3-aminobutyryl-CoA ammonia-lyase | L-3-Aminobutyryl-CoA + H+ → crotonoyl-CoA(4-) + Ammonium | cytosol | 4.3.1.14 | WP_002086388.1 | -
Lysine biosynthesis AAA pathway 2/AcetylCoA to Lysine | N2-Acetyl-L-aminoadipyl-delta-phosphate + NADPH → N2-Acetyl-L-aminoadipate semialdehyde + NADP+ + phosphate | cytosol | - | IC3_RS11165 or IC3_RS07535 or WP_002014577.1 or WP_002085641.1 | -
N2-(D-1-carboxylethyl)-L-lysine:NADP+ oxidoreductase (L-lysine-forming) | H2O + Lysopine + NADP+ ⇌ H+ + L-lysine + NADPH + Pyruvate | cytosol | - | IC3_RS17720 or WP_002084839.1 or IC3_RS13135 or WP_002066991.1 or WP_002091431.1 or IC3_RS27280 | -
Lysine 2,3-aminomutase (EC 5.4.3.2) | L-lysine ⇌ (3S)-3,6-Diaminohexanoate | cytosol | 5.4.3.2 | IC3_RS06965 or WP_002085800.1 | -
lysine decarboxylase | H+ + L-lysine → 1,5-Diaminopentane + CO2 | cytosol | 4.1.1.18 | WP_002091595.1 or WP_002088329.1 or IC3_RS12250 | -
L-lysine:oxygen 6-oxidoreductase (deaminating) | H2O + L-lysine + O2 → L-allysine + Hydrogen peroxide + Ammonium | cytosol | - | IC3_RS18510 | -
N6-(L-1,3-Dicarboxypropyl)-L-lysine:NAD+ oxidoreductase | H2O + NAD+ + L-saccharopinate(1-) ⇌ L-allysine + L-glutamate + H+ + NADH | cytosol | - | WP_002086822.1 | -
L,L-diaminopimelate aminotransferase (irreversible) | L-glutamate + H2O + H+ + 2,3,4,5-Tetrahydrodipicolinate → LL-2,6-Diaminoheptanedioate + 2-Oxoglutarate | cytosol | - | 718224.3.3200.peg | -
diaminopimelate epimerase | LL-2,6-Diaminoheptanedioate ⇌ meso-2,6-Diaminoheptanedioate | cytosol | 5.1.1.7 | WP_002015893.1 or WP_002089148.1 or IC3_RS22305 | -
diaminopimelate decarboxylase | meso-2,6-Diaminoheptanedioate + H+ → CO2 + L-lysine | cytosol | 4.1.1.20 | 718224.3.318_21.peg or 718224.3.695_21.peg | -
Acetyl-L,L-diaminopimelate aminotransferase | 2-Oxoglutarate + N6-Acetyl-LL-2,6-diaminoheptanedioate ⇌ N Acetyl L 2 amino 6 oxopimelate + L-glutamate | cytosol | 2.6.1.- | 718224.3.3199.peg | -
4-hydroxy-tetrahydrodipicolinate synthase | L-Aspartate 4-semialdehyde + Pyruvate ⇌ 4-hydroxy-tetrahydrodipicolinate + H2O + H+ | cytosol | - | 718224.3.2958.peg | -
4-hydroxy-tetrahydrodipicolinate reductase | 4-hydroxy-tetrahydrodipicolinate + H+ + NADH ⇌ H2O + NAD+ + 2,3,4,5-Tetrahydrodipicolinate | cytosol | - | 718224.3.1769.peg | -
D-2,6-Diaminohexanoic acid 5,6-aminomutase | D-lysine ⇌ 2,5-Diaminohexanoate | cytosol | - | WP_002010346.1 or WP_002088826.1 | -
N-acetyl-L,L-diaminopimelate deacetylase irreversible | H2O + N6-Acetyl-LL-2,6-diaminoheptanedioate → LL-2,6-Diaminoheptanedioate + Acetate | cytosol | - | 718224.3.4131_17.peg | -
D-Lysine:2-oxocarboxylate aminotransferase | 2-Oxocarboxylate + D-lysine ⇌ 6-amino-2-oxohexanoic acid + D-Amino acid + H+ | cytosol | - | WP_002085856.1 or WP_002089651.1 | -

Genes: 718224.3.3200.peg, WP_002086388.1, 718224.3.1769.peg, 718224.3.2958.peg, IC3_RS11165, IC3_RS07535, WP_002014577.1, WP_002085641.1, 718224.3.3199.peg, IC3_RS17720, WP_002084839.1, IC3_RS13135, WP_002066991.1, WP_002091431.1, IC3_RS27280, WP_002010346.1, WP_002088826.1, 718224.3.4131_17.peg, 718224.3.318_21.peg, 718224.3.695_21.peg, WP_002015893.1, WP_002089148.1, IC3_RS22305, WP_002085856.1, WP_002089651.1, IC3_RS06965, WP_002085800.1, WP_002091595.1, WP_002088329.1, IC3_RS12250, IC3_RS18510, WP_002086822.1

Subsystem: Lysine metabolism